Path2Models BMID000000142768: Carbon fixation in photosynthetic organisms
Organism: Chlamydia trachomatis L1/1322/p2
17 reactions and 19 genes.
The model assigns no subsystems; reactions are grouped by the KEGG pathway of their KEGG reaction, so a group may be only a fragment of its pathway. Arrows are two-way because the pipeline did not curate directions.

reaction | equation | compartment | EC | gene rule | PMID
MNXR4189_i: ATP:3-phospho-D-glycerate 1-phosphotransferase | 3-phosphonato-D-glyceroyl phosphate(4-) + ADP <-> 3-phospho-D-glycerate + ATP | intracellular | 2.7.2.3 | L11322_00733 or MetaCyc_GJU4_733_MONOMER | -
MNXR2550_i: D-glyceraldehyde-3-phosphate:NADP+ oxidoreductase (phosphorylating) | H(+) + 3-phosphonato-D-glyceroyl phosphate(4-) + NADPH <-> NADP(+) + D-glyceraldehyde 3-phosphate + phosphate | intracellular | 1.2.1.13, 1.2.1.59 | L11322_00532 or MetaCyc_GJU4_536_MONOMER | -
MNXR2549_i: D-glyceraldehyde-3-phosphate:NAD+ oxidoreductase (phosphorylating) | H(+) + NADH(2-) + 3-phosphonato-D-glyceroyl phosphate(4-) <-> D-glyceraldehyde 3-phosphate + NAD(+) + phosphate | intracellular | 1.2.1.12, 1.2.1.13, 1.2.1.59 | L11322_00532 | -
MNXR5115_i: D-glyceraldehyde-3-phosphate aldose-ketose-isomerase | glycerone phosphate <-> D-glyceraldehyde 3-phosphate | intracellular | 5.3.1.1 | L11322_00338 or MetaCyc_GJU4_346_MONOMER | -
MNXR56324_i: Sedoheptulose-7-phosphate:D-glyceraldehyde-3-phosphate glycolaldehyde transferase | sedoheptulose 7-phosphate(2-) + D-glyceraldehyde 3-phosphate <-> D-xylulose 5-phosphate(2-) + D-ribose 5-phosphate | intracellular | 2.2.1.1 | L11322_00798 or MetaCyc_GJU4_798_MONOMER | -
MNXR55894_i: D-ribose-5-phosphate aldose-ketose-isomerase | D-ribulose 5-phosphate(2-) <-> D-ribose 5-phosphate | intracellular | 5.3.1.20, 5.3.1.6 | L11322_00217 or MetaCyc_GJU4_224_MONOMER | -
MNXR4653_i: D-Ribulose-5-phosphate 3-epimerase | D-xylulose 5-phosphate(2-) <-> D-ribulose 5-phosphate(2-) | intracellular | 5.1.3.1 | L11322_00123 or MetaCyc_GJU4_125_MONOMER | -
MNXR35646_i: D-Fructose 6-phosphate:D-glyceraldehyde-3-phosphate glycolaldehyde transferase | D-xylulose 5-phosphate(2-) + D-erythrose 4-phosphate(2-) <-> D-glyceraldehyde 3-phosphate + beta-D-fructofuranose 6-phosphate(2-) | intracellular | 2.2.1.1 | L11322_00798 or MetaCyc_GJU4_798_MONOMER | -
MNXR2184_i: D-fructose-1,6-bisphosphate D-glyceraldehyde-3-phosphate-lyase (glycerone-phosphate-forming) | D-fructofuranose 1,6-bisphosphate(4-) <-> D-glyceraldehyde 3-phosphate + glycerone phosphate | intracellular | 4.1.2.13 | MetaCyc_GJU4_226_MONOMER | -
MNXR39683_i: D-Fructose-1,6-bisphosphate 1-phosphohydrolase | H2O + D-fructofuranose 1,6-bisphosphate(4-) <-> beta-D-fructofuranose 6-phosphate(2-) + phosphate | intracellular | 3.1.3.11 | L11322_00207 | -
MNXR3464_i: (S)-malate:NAD+ oxidoreductase | H(+) + NADH(2-) + oxaloacetate <-> NAD(+) + (S)-malate | intracellular | 1.1.1.299, 1.1.1.37, 1.1.1.38 | L11322_00390 | -
MNXR3468_i: (S)-malate:NADP+ oxidoreductase | H(+) + oxaloacetate + NADPH <-> NADP(+) + (S)-malate | intracellular | 1.1.1.299, 1.1.1.82 | L11322_00390 or MetaCyc_GJU4_397_MONOMER | -
MNXR3470_i: (S)-malate:NAD+ oxidoreductase (decarboxylating) | NAD(+) + (S)-malate <-> NADH(2-) + CO(2) + pyruvate | intracellular | 1.1.1.38, 1.1.1.39, 1.1.1.40, 4.1.1.3 | MetaCyc_GJU4_397_MONOMER | -
MNXR4383_i: ATP:oxaloacetate carboxy-lyase (transphosphorylating;phosphoenolpyruvate-forming) | CO(2) + ADP + phosphoenolpyruvate <-> ATP + oxaloacetate | intracellular | 4.1.1.49 | L11322_00751 or MetaCyc_GJU4_751_MONOMER | -
MNXR4381_i: phosphate:oxaloacetate carboxy-lyase (adding phosphate;phosphoenolpyruvate-forming) | H(+) + oxaloacetate + phosphate <-> CO(2) + H2O + phosphoenolpyruvate | intracellular | 4.1.1.31 | L11322_00751 | -
MNXR3471_i: (S)-Malate:NADP+ oxidoreductase(oxaloacetate-decarboxylating) | CO(2) + pyruvate + NADPH <-> NADP(+) + (S)-malate | intracellular | 1.1.1.38, 1.1.1.39, 1.1.1.40, 4.1.1.3 | MetaCyc_GJU4_397_MONOMER | -
MNXR32641_i: L-Aspartate:2-oxoglutarate aminotransferase | oxaloacetate + L-glutamate <-> 2-oxoglutarate + L-aspartate(1-) | intracellular | 2.6.1.1 | MetaCyc_GJU4_672_MONOMER | -